sedoheptulose bisphosphate bypass in Serinicoccus marinus
Subsystem of Serinicoccus-marinus (paromita98/RECONSTRUCTION-OF-GENOME-SCALE-METABOLIC-MODEL), a genome-scale metabolic model of Serinicoccus marinus. It holds 4 reactions.

1. D-fructose-1,6-bisphosphate D-glyceraldehyde-3-phosphate-lyase (glycerone-phosphate-forming) (rxn00786_c0), EC 4.1.2.13, 4.1.2.7
   D-fructose-1,6-bisphosphate <=> Glycerone-phosphate + Glyceraldehyde3-phosphate  (cytosol)

2. Sedoheptulose 1,7-bisphosphate D-glyceraldehyde-3-phosphate-lyase (rxn01334_c0), EC 4.1.2.13, 4.1.2.7
   Sedoheptulose 1,7-bisphosphate <=> Glycerone-phosphate + D-Erythrose4-phosphate  (cytosol)

3. D-Fructose 1-phosphate D-glyceraldehyde-3-phosphate-lyase (rxn01870_c0), EC 4.1.2.13, 4.1.2.7
   D-fructose-1-phosphate <=> Glycerone-phosphate + D-Glyceraldehyde  (cytosol)

4. beta-D-fructose-1,6-bisphosphate D-glyceraldehyde-3-phosphate-lyase (glycerone-phosphate-forming) (rxn15116_c0), EC 4.1.2.13, 4.1.2.7
   1,6-di-O-phosphonato-beta-D-fructofuranose <=> Glycerone-phosphate + Glyceraldehyde3-phosphate  (cytosol)